C_scindens_ATCC35704 (cumbof/muODE): zymosterol biosynthesis
Organism: an organism or community that the file does not name
4 reactions and 1 gene.

1. 3beta-hydroxy-4beta-methyl-5alpha-cholest-7-ene-4alpha-carboxylate:NAD+ 3-oxidoreductase (decarboxylating), EC 1.1.1.170
   NAD + 3beta-Hydroxy-4beta-methyl-5alpha-cholest-7-ene-4alpha-carboxylate → CO2 + NADH + 4alpha-Methyl-5alpha-cholest-7-en-3-one  (cytosol)
   Genes: CP036170_1_3216
   KEGG R04483; MetaNetX MNXR108916

2. 3beta-hydroxy-4beta-methyl-5alpha-cholest-7-ene-4alpha-carboxylate:NADP+ 3-oxidoreductase (decarboxylating), EC 1.1.1.170
   NADP + 3beta-Hydroxy-4beta-methyl-5alpha-cholest-7-ene-4alpha-carboxylate → CO2 + NADPH + 4alpha-Methyl-5alpha-cholest-7-en-3-one  (cytosol)
   Genes: CP036170_1_3216
   KEGG R07149; MetaNetX MNXR110848

3. rxn06655, EC 1.1.1.170
   3 H+ + 3 O2 + 3 NADPH + Methostenol → 4 H2O + CO2 + 3 NADP + Lathosterol  (cytosol)
   Genes: CP036170_1_3216
   KEGG R04328; MetaNetX MNXR108813

4. rxn07325, EC 1.1.1.170
   NADP + 4alpha-Methylzymosterol-4-carboxylate → CO2 + NADPH + 3-Keto-4-methylzymosterol  (cytosol)
   Genes: CP036170_1_3216
   KEGG R07494; MetaNetX MNXR111122